One subsystem of AGORA2 Escherichia coli TW10828, a genome-scale metabolic model of Escherichia coli TW10828, version 2.01: 3 reactions and 2 genes.

- ATP + H+ + Propionate -> Propinol adenylate + Diphosphate in the cytosol. Propanoate:CoA ligase (AMP-forming) irreversible, encoded by TW10828_RS0108940.
- Propinol adenylate + CoA <-> AMP + H+ + Propanoyl-CoA in the cytosol. Propinol Adenylate:Coa Ligase (AMP-Forming) Ec:6.2.1.17 Ec:6.2.1.1, encoded by TW10828_RS0108940.
- ATP + D-glycerate -> 3-Phospho-D-glycerate + ADP + H+ in the cytosol. ATP:(R)-Glycerate 3-Phosphotransferase Ec:2.7.1.31, encoded by TW10828_RS0121110.

Subsystem: Unassigned